# O-Antigen repeat unit biosynthesis - Listeria monocytogenes 08-5923 (serotype 1/2a)
KEGG pathway lmy00542
Organism: Listeria monocytogenes 08-5923 (serotype 1/2a) (Prokaryotes > Bacteria > Bacilli > Listeria)
Genes are placed on KEGG's reference pathway by orthology. The organism may not use every step.
Class: Metabolism > Glycan biosynthesis and metabolism

[Genes]
LM5923_0994: hypothetical protein [K02851; EC 2.7.8.33, 2.7.8.35]
LM5923_2663: hypothetical protein [K02851; EC 2.7.8.33, 2.7.8.35]
